One subsystem of GCF_000203855.3_ASM20385v3_genomic (zimmmermann-kogadeeva-group/GEMsembler), a genome-scale metabolic model of an organism or community that the file does not name: 6 reactions and 6 genes.

- NAD + Glycolate -> H+ + NADH + Glyoxalate in the cytosol. Glycolate:NAD+ oxidoreductase (EC 1.1.1.29), encoded by NC_004567.2_1861106_1860111 or NC_004567.2_720604_719648.
- NAD + Glycerate <-> H+ + NADH + Hydroxypyruvate in the cytosol. D-Glycerate:NAD+ 2-oxidoreductase (EC 1.1.1.29), encoded by NC_004567.2_1861106_1860111.
- ATP + Glycerate -> H+ + ADP + 2-Phospho-D-glycerate in the cytosol. ATP:(R)-glycerate 2-phosphotransferase (EC 2.7.1.31), encoded by NC_004567.2_2906554_2905460.
- 2-Phospho-D-glycerate <-> 3-Phosphoglycerate in the cytosol. 2-Phospho-D-glycerate 2,3-phosphomutase (EC 5.4.2.11, 3.1.3.13), encoded by NC_004567.2_2828344_2827658 or NC_004567.2_570711_571385.
- H2O + Glycine + 5-10-Methylenetetrahydrofolate <-> L-Serine + Tetrahydrofolate in the cytosol. 5,10-Methylenetetrahydrofolate:glycine hydroxymethyltransferase (EC 2.1.2.1), encoded by NC_004567.2_2145378_2144152.
- L-Serine + H4MPT -> H2O + Glycine + 5,10-Methylenetetrahydromethanopterin in the cytosol. 5,10-methylenetetrahydromethanopterin:glycine hydroxymethyltransferase (EC 2.1.2.1), encoded by NC_004567.2_2145378_2144152. Closed in the default model.

Genes: NC_004567.2_1861106_1860111, NC_004567.2_720604_719648, NC_004567.2_2145378_2144152, NC_004567.2_2828344_2827658, NC_004567.2_570711_571385, NC_004567.2_2906554_2905460

Subsystem: photorespiration II